One subsystem of AGORA2 Acinetobacter baumannii Ab33333, a genome-scale metabolic model of Acinetobacter baumannii Ab33333, version 2.01: 182 reactions and 25 genes (part 1 of 2).

reaction | equation | compartment | EC | gene rule | PMID
14-methyl-hexa-decanoyl-ACP[acyl-carrier-protein] transferase | 14-methyl-hexa-decanoyl-ACP + CoA <-> acyl carrier protein + fa12coa,Anteiso-C17:0 CoA Anteisoheptadecanoyl-CoA | cytosol | 2.3.1.180 | W9K_RS18075 or W9K_RS14560 | -
2-methylbutanoyl-CoA[acyl-carrier-protein] transferase | 2-methylbutanoyl-CoA(4-) + acyl carrier protein <-> 2-methylbutanoyl-ACP,2-methylbutyryl-ACP + CoA | cytosol | 2.3.1.180 | W9K_RS18075 or W9K_RS14560 | -
12-methyl-tetra-decanoyl-ACP[acyl-carrier-protein] transferase | 12-methyl-tetra-decanoyl-ACP + CoA <-> acyl carrier protein + fa4coa,Anteiso-C15:0 CoA Anteisopentadecanoyl-CoA | cytosol | 2.3.1.180 | W9K_RS18075 or W9K_RS14560 | -
2-methylpropionyl-CoA[acyl-carrier-protein] transferase | acyl carrier protein + isobutyryl-CoA(4-) <-> 2-methylpropionyl-ACP,isobutyryl-ACP + CoA | cytosol | 2.3.1.180 | W9K_RS14560 or W9K_RS18075 | -
14-methyl-pentadecanoyl-ACP[acyl-carrier-protein] transferase | 14-methyl-pentadecanoyl-ACP + CoA <-> acyl carrier protein + fa6coa,Iso-C16:0 CoA Isohexadecanoyl-CoA | cytosol | 2.3.1.180 | W9K_RS18075 or W9K_RS14560 | -
15-methyl-hexa-decanoyl-ACP[acyl-carrier-protein] transferase | 15-methyl-hexa-decanoyl-ACP + CoA <-> acyl carrier protein + fa11coa, Iso-C17:0 CoA Isoheptadecanoyl-CoA | cytosol | 2.3.1.180 | W9K_RS14560 or W9K_RS18075 | -
13-methyl-tetra-decanoyl-ACP[acyl-carrier-protein] transferase | 13-methyl-tetra-decanoyl-ACP + CoA <-> acyl carrier protein + fa3coa,Iso-C15:0 CoA Isopentadecanoyl-CoA | cytosol | 2.3.1.180 | W9K_RS18075 or W9K_RS14560 | -
12-methyl-tridecanoyl-ACP[acyl-carrier-protein] transferase | 12-methyl-tridecanoyl-ACP + CoA <-> acyl carrier protein + fa1coa,Iso-C14:0 CoA Isotetradecanoyl-CoA | cytosol | 2.3.1.180 | W9K_RS14560 or W9K_RS18075 | -
3-methylbutanoyl-CoA[acyl-carrier-protein] transferase | acyl carrier protein + Isovaleryl-CoA <-> 3-methylbutanoyl-ACP,isovaleryl-ACP + CoA | cytosol | 2.3.1.180 | W9K_RS14560 or W9K_RS18075 | -
hexadecanoyl-ACP[acyl-carrier-protein] transferase | CoA + Palmitoyl-ACP (n-C16:0ACP) <-> acyl carrier protein + Palmitoyl-CoA (n-C16:0CoA) | cytosol | 2.3.1.180 | W9K_RS14560 or W9K_RS18075 | -
stearyl-ACP[acyl-carrier-protein] transferase | CoA + Octadecanoyl-ACP (n-C18:0ACP) <-> acyl carrier protein + Stearoyl-CoA (n-C18:0CoA) | cytosol | 2.3.1.180 | W9K_RS18075 or W9K_RS14560 | -
tetradecanoyl-ACP[acyl-carrier-protein] transferase | CoA + Myristoyl-ACP (n-C14:0ACP) <-> acyl carrier protein + Tetradecanoyl-CoA (n-C14:0CoA) | cytosol | 2.3.1.180 | W9K_RS14560 or W9K_RS18075 | -
myristoyl-1-acylglycerol-3-phosphate O-acyltransferase | 1-tetradecanoyl-sn-glycerol 3-phosphate + Tetradecanoyl-CoA (n-C14:0CoA) -> CoA + 1,2-ditetradecanoyl-sn-glycerol 3-phosphate | cytosol | 2.3.1.51 | W9K_RS07625 or W9K_RS06660 | -
CDP-diacylglycerol synthetase (n-C14:0) | CTP + H+ + 1,2-ditetradecanoyl-sn-glycerol 3-phosphate -> CDP-1,2-ditetradecanoylglycerol + Diphosphate | cytosol | 2.7.7.41 | W9K_RS11615 | -
Phosphatidylglycerol synthase (n-C14:0) | CDP-1,2-ditetradecanoylglycerol + Glycerol 3-phosphate -> CMP + H+ + Phosphatidylglycerophosphate (ditetradecanoyl, n-C14:0) | cytosol | 2.7.8.5 | W9K_RS20320 | -
phosphatidylglycerol phosphate phosphatase (n-C14:0) | H2O + Phosphatidylglycerophosphate (ditetradecanoyl, n-C14:0) -> Phosphatidylglycerol (ditetradecanoyl, n-C14:0) + phosphate | cytosol | 3.1.3.27 | W9K_RS04545 or W9K_RS04580 | -
myristoyl-cardiolipin synthase | 2 Phosphatidylglycerol (ditetradecanoyl, n-C14:0) <-> cardiolipin (tetratetradecanoyl, n-C14:0) + Glycerol | cytosol | 2.7.8.- | W9K_RS12890 or W9K_RS06665 | -
palmitoyl-cardiolipin synthase | 2 Phosphatidylglycerol (dihexadecanoyl, n-C16:0) <-> cardiolipin (tetrahexadecanoyl, n-C16:0) + Glycerol | cytosol | 2.7.8.- | W9K_RS12890 or W9K_RS06665 | -
stearoyl-cardiolipin synthase | 2 Phosphatidylglycerol (dioctadecanoyl, n-C18:0) <-> cardiolipin (tetraoctadecanoyl, n-C18:0) + Glycerol | cytosol | 2.7.8.- | W9K_RS06665 or W9K_RS12890 | -
anteisopentadecanoyl-cardiolipin synthase | 2 Phosphatidylglycerol (12-methyl-tetradecanoyl, anteiso-C15) <-> cardiolipin (12-methyl-tetradecanoyl, anteiso-C15) + Glycerol | cytosol | 2.7.8.- | W9K_RS06665 or W9K_RS12890 | -
anteisoheptadecanoyl-cardiolipin synthase | 2 Phosphatidylglycerol (14-methyl-hexadecanoyl, anteiso-C17) <-> cardiolipin (14-methyl-hexadecanoyl, anteiso-C17) + Glycerol | cytosol | 2.7.8.- | W9K_RS06665 or W9K_RS12890 | -
isotetradecanoyl-cardiolipin synthase | 2 Phosphatidylglycerol (12-methyltridecanoyl, iso-C14) <-> cardiolipin (12-methyl-tridecanoyl, iso-C14) + Glycerol | cytosol | 2.7.8.- | W9K_RS12890 or W9K_RS06665 | -
isopentadecanoyl-cardiolipin synthase | 2 Phosphatidylglycerol (13-methyltetradecanoyl, iso-C15) <-> cardiolipin (13-methyl-tetradecanoyl, iso-C15) + Glycerol | cytosol | 2.7.8.- | W9K_RS06665 or W9K_RS12890 | -
isohexadecanoyl-cardiolipin synthase | 2 Phosphatidylglycerol (14-methylpentadecanoyl, iso-C16) <-> cardiolipin (14-methyl-pentadecanoyl, iso-C16) + Glycerol | cytosol | 2.7.8.- | W9K_RS06665 or W9K_RS12890 | -
isoheptadecanoyl-cardiolipin synthase | 2 Phosphatidylglycerol (15-methyl-hexadecanoyl, iso-C17) <-> cardiolipin (15-methyl-hexadecanoyl, iso-C17) + Glycerol | cytosol | 2.7.8.- | W9K_RS12890 or W9K_RS06665 | -
Glycerol Kinase | ATP + Glycerol -> ADP + Glycerol 3-phosphate + H+ | cytosol | 2.7.1.30 | W9K_RS08050 | -
glycerol-3-phosphate acyltransferase (C12:0) | Dodecanoyl-ACP (n-C12:0ACP) + Glycerol 3-phosphate -> 1-acyl-sn-glycerol 3-phosphate(2-) + acyl carrier protein | cytosol | 2.3.1.15 | W9K_RS06110 | -
1-tetradecanoyl-sn-glycerol 3-phosphate O-acyltransferase (n-C12:0) | 1-acyl-sn-glycerol 3-phosphate(2-) + Dodecanoyl-ACP (n-C12:0ACP) -> acyl carrier protein + 1,2-didodecanoyl-sn-glycerol 3-phosphate | cytosol | 2.3.1.51 | W9K_RS07625 or W9K_RS06660 | -
CDP-diacylglycerol synthetase (n-C12:0) | CTP + H+ + 1,2-didodecanoyl-sn-glycerol 3-phosphate -> CDP-1,2-didodecanoylglycerol + Diphosphate | cytosol | 2.7.7.41 | W9K_RS11615 | -
Phosphatidylglycerol synthase (n-C12:0) | CDP-1,2-didodecanoylglycerol + Glycerol 3-phosphate -> CMP + H+ + Phosphatidylglycerophosphate (didodecanoyl, n-C12:0) | cytosol | 2.7.8.5 | W9K_RS20320 | -
phosphatidylglycerol phosphate phosphatase (n-C14:0) | H2O + Phosphatidylglycerophosphate (didodecanoyl, n-C12:0) -> Phosphatidylglycerol (didodecanoyl, n-C12:0) + phosphate | cytosol | 3.1.3.27 | W9K_RS04580 or W9K_RS04545 | -
Phosphatidylserine syntase (n-C12:0) | CDP-1,2-didodecanoylglycerol + L-serine -> CMP + H+ + phosphatidylserine (didodecanoyl, n-C12:0) | cytosol | 2.7.8.8 | W9K_RS06485 | -
Phosphatidylserine decarboxylase (n-C12:0) | H+ + phosphatidylserine (didodecanoyl, n-C12:0) -> CO2 + phosphatidylethanolamine (didodecanoyl, n-C12:0) | cytosol | 4.1.1.65 | W9K_RS04640 | -
Lysophospholipase L1 (2-acylglycerophosphotidate, n-C12:0) | 1-acyl-sn-glycerol 3-phosphate(2-) + H2O -> laurate + Glycerol 3-phosphate + H+ | cytosol | 3.1.1.5 | W9K_RS11090 or W9K_RS09925 or W9K_RS11380 or W9K_RS09715 | -
glycerol-3-phosphate acyltransferase (C14:0) | Glycerol 3-phosphate + Myristoyl-ACP (n-C14:0ACP) -> 1-tetradecanoyl-sn-glycerol 3-phosphate + acyl carrier protein | cytosol | 2.3.1.15 | W9K_RS06110 | -
1-tetradecanoyl-sn-glycerol 3-phosphate O-acyltransferase (n-C14:0) | 1-tetradecanoyl-sn-glycerol 3-phosphate + Myristoyl-ACP (n-C14:0ACP) -> acyl carrier protein + 1,2-ditetradecanoyl-sn-glycerol 3-phosphate | cytosol | 2.3.1.51 | W9K_RS07625 or W9K_RS06660 | -
Lysophospholipase L1 (2-acylglycerophosphotidate, n-C14:0) | 1-tetradecanoyl-sn-glycerol 3-phosphate + H2O -> Glycerol 3-phosphate + H+ + tetradecanoate (n-C14:0) | cytosol | 3.1.1.5 | W9K_RS11090 or W9K_RS11380 or W9K_RS09925 or W9K_RS09715 | -
glycerol-3-phosphate acyltransferase (C14:1) | Glycerol 3-phosphate + cis-tetradec-7-enoyl-[acyl-carrier protein] (n-C14:1) -> 1-tetradec-7-enoyl-sn-glycerol 3-phosphate + acyl carrier protein | cytosol | 2.3.1.15 | W9K_RS06110 | -
1-tetradec-7-enoyl-sn-glycerol 3-phosphate O-acyltransferase (n-C14:1) | 1-tetradec-7-enoyl-sn-glycerol 3-phosphate + cis-tetradec-7-enoyl-[acyl-carrier protein] (n-C14:1) -> acyl carrier protein + 1,2-ditetradec-7-enoyl-sn-glycerol 3-phosphate | cytosol | 2.3.1.51 | W9K_RS06660 or W9K_RS07625 | -
CDP-diacylglycerol synthetase (n-C14:1) | CTP + H+ + 1,2-ditetradec-7-enoyl-sn-glycerol 3-phosphate -> CDP-1,2-ditetradec-7-enoylglycerol + Diphosphate | cytosol | 2.7.7.41 | W9K_RS11615 | -
Phosphatidylglycerol synthase (n-C14:1) | CDP-1,2-ditetradec-7-enoylglycerol + Glycerol 3-phosphate -> CMP + H+ + Phosphatidylglycerophosphate (ditetradec-7-enoyl, n-C14:1) | cytosol | 2.7.8.5 | W9K_RS20320 | -
phosphatidylglycerol phosphate phosphatase (n-C14:1) | H2O + Phosphatidylglycerophosphate (ditetradec-7-enoyl, n-C14:1) -> Phosphatidylglycerol (ditetradec-7-enoyl, n-C14:1) + phosphate | cytosol | 3.1.3.27 | W9K_RS04545 or W9K_RS04580 | -
Phosphatidylserine syntase (n-C14:1) | CDP-1,2-ditetradec-7-enoylglycerol + L-serine -> CMP + H+ + phosphatidylserine (ditetradec-7-enoyl, n-C14:1) | cytosol | 2.7.8.8 | W9K_RS06485 | -
Phosphatidylserine decarboxylase (n-C14:1) | H+ + phosphatidylserine (ditetradec-7-enoyl, n-C14:1) -> CO2 + phosphatidylethanolamine (ditetradec-7-enoyl, n-C14:1) | cytosol | 4.1.1.65 | W9K_RS04640 | -
Lysophospholipase L1 (2-acylglycerophosphotidate, n-C14:1) | 1-tetradec-7-enoyl-sn-glycerol 3-phosphate + H2O -> Glycerol 3-phosphate + H+ + tetradecenoate (n-C14:1) | cytosol | 3.1.1.5 | W9K_RS11090 or W9K_RS11380 or W9K_RS09925 or W9K_RS09715 | -
glycerol-3-phosphate acyltransferase (C16:0) | Glycerol 3-phosphate + Palmitoyl-ACP (n-C16:0ACP) -> 1-hexadecanoyl-sn-glycerol 3-phosphate + acyl carrier protein | cytosol | 2.3.1.15 | W9K_RS06110 | -
palmitoyl-1-acylglycerol-3-phosphate O-acyltransferase | 1-hexadecanoyl-sn-glycerol 3-phosphate + Palmitoyl-CoA (n-C16:0CoA) -> CoA + 1,2-dihexadecanoyl-sn-glycerol 3-phosphate | cytosol | 2.3.1.51 | W9K_RS07625 or W9K_RS06660 | -
CDP-diacylglycerol synthetase (n-C16:0) | CTP + H+ + 1,2-dihexadecanoyl-sn-glycerol 3-phosphate -> CDP-1,2-dihexadecanoylglycerol + Diphosphate | cytosol | 2.7.7.41 | W9K_RS11615 | -
Phosphatidylglycerol synthase (n-C16:0) | CDP-1,2-dihexadecanoylglycerol + Glycerol 3-phosphate -> CMP + H+ + Phosphatidylglycerophosphate (dihexadecanoyl, n-C16:0) | cytosol | 2.7.8.5 | W9K_RS20320 | -
phosphatidylglycerol phosphate phosphatase (n-C16:0) | H2O + Phosphatidylglycerophosphate (dihexadecanoyl, n-C16:0) -> Phosphatidylglycerol (dihexadecanoyl, n-C16:0) + phosphate | cytosol | 3.1.3.27 | W9K_RS04580 or W9K_RS04545 | -
Phosphatidylserine syntase (n-C16:0) | CDP-1,2-dihexadecanoylglycerol + L-serine -> CMP + H+ + phosphatidylserine (dihexadecanoyl, n-C16:0) | cytosol | 2.7.8.8 | W9K_RS06485 | -
Phosphatidylserine decarboxylase (n-C16:0) | H+ + phosphatidylserine (dihexadecanoyl, n-C16:0) -> CO2 + phosphatidylethanolamine (dihexadecanoyl, n-C16:0) | cytosol | 4.1.1.65 | W9K_RS04640 | -
1-hexadecanoyl-sn-glycerol 3-phosphate O-acyltransferase (n-C16:0) | 1-hexadecanoyl-sn-glycerol 3-phosphate + Palmitoyl-ACP (n-C16:0ACP) -> acyl carrier protein + 1,2-dihexadecanoyl-sn-glycerol 3-phosphate | cytosol | 2.3.1.51 | W9K_RS06660 or W9K_RS07625 | -
Lysophospholipase L1 (2-acylglycerophosphotidate, n-C16:0) | 1-hexadecanoyl-sn-glycerol 3-phosphate + H2O -> Glycerol 3-phosphate + H+ + Hexadecanoate (n-C16:0) | cytosol | 3.1.1.5 | W9K_RS09715 or W9K_RS11090 or W9K_RS11380 or W9K_RS09925 | -
glycerol-3-phosphate acyltransferase (C16:1) | Glycerol 3-phosphate + cis-hexadec-9-enoyl-[acyl-carrier protein] (n-C16:1) -> 1-hexadec-9-enoyl-sn-glycerol 3-phosphate + acyl carrier protein | cytosol | 2.3.1.15 | W9K_RS06110 | -
1-hexadec-7-enoyl-sn-glycerol 3-phosphate O-acyltransferase (n-C16:1) | 1-hexadec-9-enoyl-sn-glycerol 3-phosphate + cis-hexadec-9-enoyl-[acyl-carrier protein] (n-C16:1) -> acyl carrier protein + 1,2-dihexadec-9-enoyl-sn-glycerol 3-phosphate | cytosol | 2.3.1.51 | W9K_RS06660 or W9K_RS07625 | -
CDP-diacylglycerol synthetase (n-C16:1) | CTP + H+ + 1,2-dihexadec-9-enoyl-sn-glycerol 3-phosphate -> CDP-1,2-dihexadec-9-enoylglycerol + Diphosphate | cytosol | 2.7.7.41 | W9K_RS11615 | -
Phosphatidylglycerol synthase (n-C16:1) | CDP-1,2-dihexadec-9-enoylglycerol + Glycerol 3-phosphate -> CMP + H+ + Phosphatidylglycerophosphate (dihexadec-9-enoyl, n-C16:1) | cytosol | 2.7.8.5 | W9K_RS20320 | -
phosphatidylglycerol phosphate phosphatase (n-C16:1) | H2O + Phosphatidylglycerophosphate (dihexadec-9-enoyl, n-C16:1) -> Phosphatidylglycerol (dihexadec-9-enoyl, n-C16:1) + phosphate | cytosol | 3.1.3.27 | W9K_RS04545 or W9K_RS04580 | -
Phosphatidylserine syntase (n-C16:1) | CDP-1,2-dihexadec-9-enoylglycerol + L-serine -> CMP + H+ + phosphatidylserine (dihexadec-9-enoyl, n-C16:1) | cytosol | 2.7.8.8 | W9K_RS06485 | -
Phosphatidylserine decarboxylase (n-C16:1) | H+ + phosphatidylserine (dihexadec-9-enoyl, n-C16:1) -> CO2 + phosphatidylethanolamine (dihexadec-9enoyl, n-C16:1) | cytosol | 4.1.1.65 | W9K_RS04640 | -
Lysophospholipase L1 (2-acylglycerophosphotidate, n-C16:1) | 1-hexadec-9-enoyl-sn-glycerol 3-phosphate + H2O -> Glycerol 3-phosphate + H+ + Hexadecenoate (n-C16:1) | cytosol | 3.1.1.5 | W9K_RS09715 or W9K_RS11090 or W9K_RS11380 or W9K_RS09925 | -
glycerol-3-phosphate acyltransferase (C18:0) | Glycerol 3-phosphate + Octadecanoyl-ACP (n-C18:0ACP) -> 1-octadecanoyl-sn-glycerol 3-phosphate + acyl carrier protein | cytosol | 2.3.1.15 | W9K_RS06110 | -
stearoyl-1-acylglycerol-3-phosphate O-acyltransferase | 1-octadecanoyl-sn-glycerol 3-phosphate + Stearoyl-CoA (n-C18:0CoA) -> CoA + 1,2-dioctadecanoyl-sn-glycerol 3-phosphate | cytosol | 2.3.1.51 | W9K_RS06660 or W9K_RS07625 | -
CDP-diacylglycerol synthetase (n-C18:0) | CTP + H+ + 1,2-dioctadecanoyl-sn-glycerol 3-phosphate -> CDP-1,2-dioctadecanoylglycerol + Diphosphate | cytosol | 2.7.7.41 | W9K_RS11615 | -
Phosphatidylglycerol synthase (n-C18:0) | CDP-1,2-dioctadecanoylglycerol + Glycerol 3-phosphate -> CMP + H+ + Phosphatidylglycerophosphate (dioctadecanoyl, n-C18:0) | cytosol | 2.7.8.5 | W9K_RS20320 | -
phosphatidylglycerol phosphate phosphatase (n-C18:0) | H2O + Phosphatidylglycerophosphate (dioctadecanoyl, n-C18:0) -> Phosphatidylglycerol (dioctadecanoyl, n-C18:0) + phosphate | cytosol | 3.1.3.27 | W9K_RS04545 or W9K_RS04580 | -
Phosphatidylserine syntase (n-C18:0) | CDP-1,2-dioctadecanoylglycerol + L-serine -> CMP + H+ + phosphatidylserine (dioctadecanoyl, n-C18:0) | cytosol | 2.7.8.8 | W9K_RS06485 | -
Phosphatidylserine decarboxylase (n-C18:0) | H+ + phosphatidylserine (dioctadecanoyl, n-C18:0) -> CO2 + phosphatidylethanolamine (dioctadecanoyl, n-C18:0) | cytosol | 4.1.1.65 | W9K_RS04640 | -
1-octadecanoyl-sn-glycerol 3-phosphate O-acyltransferase (n-C18:0) | 1-octadecanoyl-sn-glycerol 3-phosphate + Octadecanoyl-ACP (n-C18:0ACP) -> acyl carrier protein + 1,2-dioctadecanoyl-sn-glycerol 3-phosphate | cytosol | 2.3.1.51 | W9K_RS06660 or W9K_RS07625 | -
Lysophospholipase L1 (2-acylglycerophosphotidate, n-C18:0) | 1-octadecanoyl-sn-glycerol 3-phosphate + H2O -> Glycerol 3-phosphate + H+ + octadecanoate (n-C18:0) | cytosol | 3.1.1.5 | W9K_RS09715 or W9K_RS11090 or W9K_RS09925 or W9K_RS11380 | -
glycerol-3-phosphate acyltransferase (C18:1) | Glycerol 3-phosphate + cis-octadec-11-enoyl-[acyl-carrier protein] (n-C18:1) -> 1-octadec-11-enoyl-sn-glycerol 3-phosphate + acyl carrier protein | cytosol | 2.3.1.15 | W9K_RS06110 | -
1-octadec-7-enoyl-sn-glycerol 3-phosphate O-acyltransferase (n-C18:1) | 1-octadec-11-enoyl-sn-glycerol 3-phosphate + cis-octadec-11-enoyl-[acyl-carrier protein] (n-C18:1) -> acyl carrier protein + 1,2-dioctadec-11-enoyl-sn-glycerol 3-phosphate | cytosol | 2.3.1.51 | W9K_RS07625 or W9K_RS06660 | -
CDP-diacylglycerol synthetase (n-C18:1) | CTP + H+ + 1,2-dioctadec-11-enoyl-sn-glycerol 3-phosphate -> CDP-1,2-dioctadec-11-enoylglycerol + Diphosphate | cytosol | 2.7.7.41 | W9K_RS11615 | -
Phosphatidylglycerol synthase (n-C18:1) | CDP-1,2-dioctadec-11-enoylglycerol + Glycerol 3-phosphate -> CMP + H+ + Phosphatidylglycerophosphate (dioctadec-11-enoyl, n-C18:1) | cytosol | 2.7.8.5 | W9K_RS20320 | -
phosphatidylglycerol phosphate phosphatase (n-C18:1) | H2O + Phosphatidylglycerophosphate (dioctadec-11-enoyl, n-C18:1) -> Phosphatidylglycerol (dioctadec-11-enoyl, n-C18:1) + phosphate | cytosol | 3.1.3.27 | W9K_RS04545 or W9K_RS04580 | -
Phosphatidylserine syntase (n-C18:1) | CDP-1,2-dioctadec-11-enoylglycerol + L-serine -> CMP + H+ + phosphatidylserine (dioctadec-11-enoyl, n-C18:1) | cytosol | 2.7.8.8 | W9K_RS06485 | -
Phosphatidylserine decarboxylase (n-C18:1) | H+ + phosphatidylserine (dioctadec-11-enoyl, n-C18:1) -> CO2 + phosphatidylethanolamine (dioctadec-11-enoyl, n-C18:1) | cytosol | 4.1.1.65 | W9K_RS04640 | -
Lysophospholipase L1 (2-acylglycerophosphotidate, n-C18:1) | 1-octadec-11-enoyl-sn-glycerol 3-phosphate + H2O -> Glycerol 3-phosphate + H+ + octadecenoate (n-C18:1) | cytosol | 3.1.1.5 | W9K_RS11090 or W9K_RS11380 or W9K_RS09925 or W9K_RS09715 | -
anteisopentadecanoyl-glycerol-3-phosphate O-acyltransferase | fa4coa,Anteiso-C15:0 CoA Anteisopentadecanoyl-CoA + Glycerol 3-phosphate + H+ -> 1-anteisopentadecanoyl-sn-glycerol 3-phosphate (12-methyl-tetradecanoyl, anteiso-C15) + CoA | cytosol | 2.3.1.15 | W9K_RS06110 | -
anteisopentadecanoyl-1-acylglycerol-3-phosphate O-acyltransferase | 1-anteisopentadecanoyl-sn-glycerol 3-phosphate (12-methyl-tetradecanoyl, anteiso-C15) + fa4coa,Anteiso-C15:0 CoA Anteisopentadecanoyl-CoA -> CoA + H+ + 1,2-dianteisopentadecanoyl-sn-glycerol 3-phosphate (12-methyl-tetradecanoyl, anteiso-C15) | cytosol | 2.3.1.51 | W9K_RS07625 or W9K_RS06660 | -
anteisopentadecanoyl-phosphatidate cytidylyltransferase | CTP + H+ + 1,2-dianteisopentadecanoyl-sn-glycerol 3-phosphate (12-methyl-tetradecanoyl, anteiso-C15) -> CDP-1,2-dianteisopentadecanoylglycerol (12-methyl-tetradecanoyl, anteiso-C15) + Diphosphate | cytosol | 2.7.7.41 | W9K_RS11615 | -
anteisopentadecanoyl-CDPdiacylglycerolsn-glycerol-3-phosphate 3-phosphatidyltransferase | CDP-1,2-dianteisopentadecanoylglycerol (12-methyl-tetradecanoyl, anteiso-C15) + Glycerol 3-phosphate -> CMP + H+ + Phosphatidylglycerophosphate (12-methyl-tetradecanoyl, anteiso-C15) | cytosol | 2.7.8.5 | W9K_RS20320 | -
anteisopentadecanoyl-Phosphatidylglycerophosphate phosphohydrolase | H2O + Phosphatidylglycerophosphate (12-methyl-tetradecanoyl, anteiso-C15) -> Phosphatidylglycerol (12-methyl-tetradecanoyl, anteiso-C15) + phosphate | cytosol | 3.1.3.27 | W9K_RS04580 or W9K_RS04545 | -
anteisopentadecanoyl-CDPdiacylglycerol-serine O-phosphatidyltransferase | CDP-1,2-dianteisopentadecanoylglycerol (12-methyl-tetradecanoyl, anteiso-C15) + L-serine -> CMP + H+ + Phosphatidylserine (12-methyl-tetradecanoyl, anteiso-C15) | cytosol | 2.7.8.8 | W9K_RS06485 | -
anteisopentadecanoyl-phosphatidylserine decarboxylase | H+ + Phosphatidylserine (12-methyl-tetradecanoyl, anteiso-C15) -> CO2 + Phosphatidylethanolamine (12-methyl-tetradecanoyl, anteiso-C15) | cytosol | 4.1.1.65 | W9K_RS04640 | -
anteisoheptadecanoyl-glycerol-3-phosphate O-acyltransferase | fa12coa,Anteiso-C17:0 CoA Anteisoheptadecanoyl-CoA + Glycerol 3-phosphate -> 1-anteisoheptadecanoyl-sn-glycerol 3-phosphate (14-methyl-hexadecanoyl, anteiso-C17) + CoA | cytosol | 2.3.1.15 | W9K_RS06110 | -
anteisoheptadecanoyl-1-acylglycerol-3-phosphate O-acyltransferase | 1-anteisoheptadecanoyl-sn-glycerol 3-phosphate (14-methyl-hexadecanoyl, anteiso-C17) + fa12coa,Anteiso-C17:0 CoA Anteisoheptadecanoyl-CoA -> CoA + 1,2-dianteisoheptadecanoyl-sn-glycerol 3-phosphate (14-methyl-hexadecanoyl, anteiso-C17) | cytosol | 2.3.1.51 | W9K_RS07625 or W9K_RS06660 | -
anteisoheptadecanoyl-phosphatidate cytidylyltransferase | CTP + H+ + 1,2-dianteisoheptadecanoyl-sn-glycerol 3-phosphate (14-methyl-hexadecanoyl, anteiso-C17) -> CDP-1,2-dianteisoheptadecanoylglycerol (14-methyl-hexadecanoyl, anteiso-C17) + Diphosphate | cytosol | 2.7.7.41 | W9K_RS11615 | -
anteisoheptadecanoyl-CDPdiacylglycerolsn-glycerol-3-phosphate 3-phosphatidyltransferase | CDP-1,2-dianteisoheptadecanoylglycerol (14-methyl-hexadecanoyl, anteiso-C17) + Glycerol 3-phosphate -> CMP + H+ + Phosphatidylglycerophosphate (14-methyl-hexadecanoyl, anteiso-C17) | cytosol | 2.7.8.5 | W9K_RS20320 | -
anteisoheptadecanoyl-Phosphatidylglycerophosphate phosphohydrolase | H2O + Phosphatidylglycerophosphate (14-methyl-hexadecanoyl, anteiso-C17) -> Phosphatidylglycerol (14-methyl-hexadecanoyl, anteiso-C17) + phosphate | cytosol | 3.1.3.27 | W9K_RS04580 or W9K_RS04545 | -
anteisoheptadecanoyl-CDPdiacylglycerol-serine O-phosphatidyltransferase | CDP-1,2-dianteisoheptadecanoylglycerol (14-methyl-hexadecanoyl, anteiso-C17) + L-serine -> CMP + H+ + Phosphatidylserine (14-methyl-hexadecanoyl, anteiso-C17) | cytosol | 2.7.8.8 | W9K_RS06485 | -
anteisoheptadecanoyl-phosphatidylserine decarboxylase | H+ + Phosphatidylserine (14-methyl-hexadecanoyl, anteiso-C17) -> CO2 + Phosphatidylethanolamine (14-methyl-hexadecanoyl, anteiso-C17) | cytosol | 4.1.1.65 | W9K_RS04640 | -
isotetradecanoyl-glycerol-3-phosphate O-acyltransferase | Glycerol 3-phosphate + H+ + fa1coa,Iso-C14:0 CoA Isotetradecanoyl-CoA -> 1-isotetradecanoyl-sn-glycerol 3-phosphate (12-methyl-tridecanoyl, iso-C14) + CoA | cytosol | 2.3.1.15 | W9K_RS06110 | -

Subsystem: Glycerophospholipid metabolism